Linoleic acid metabolism in Sus scrofa
Subsystem of Path2Models BMID000000140513, a genome-scale metabolic model of Sus scrofa. It holds 4 reactions and 29 genes.
The model assigns no subsystems; reactions are grouped by the KEGG pathway of their KEGG reaction, so a group may be only a fragment of its pathway. Arrows are two-way because the pipeline did not curate directions.

1. R07055, EC 1.14.14.1
   H2O + NADP(+) + 9,10-epoxy-12-cis-octadecenoate <-> H(+) + linoleate + dioxygen + NADPH  (intracellular)
   Genes: CYP3A46 or CYP3A22 or CYP1A2 or CYP2J34 or CYP2J93 or CYP2C301 or CYP2C33 or CYP2C42 or CYP2C49 or CYP2E1 or CYP3A39 or CYP3A29

2. R07056, EC 1.14.13.-, 1.14.14.1
   H2O + NADP(+) + (+)-vernolate <-> H(+) + linoleate + dioxygen + NADPH  (intracellular)
   Genes: CYP3A46 or CYP3A22 or CYP1A2 or CYP2J34 or CYP2J93 or CYP2C301 or CYP2C33 or CYP2C42 or CYP2C49 or CYP2E1 or CYP3A39 or CYP3A29

3. Linoleate:oxygen 13-oxidoreductase, EC 1.13.11.12, 1.13.11.31, 1.13.11.33
   linoleate + dioxygen <-> 13(S)-HPODE(1-)  (intracellular)
   Genes: ALOX15

4. Phosphatidylcholine 2-acylhydrolase, EC 3.1.1.4
   linoleate + 1-acylglycerophosphocholine <-> a 1,2-diacyl-sn-glycero-3-phosphocholine + H2O  (intracellular)
   Genes: PLA2G12B or PLA2G4B or PLA2G3 or PLAAT3 or PLA2G2D or PLA2G2F or PLA2G4F or PLA2G2D or PLA2G5 or PLA2G6 or PLA2G2C or PLA2G4E or PLA2G12A or PLB1 or PLA2G4A or 100523297 or PLA2G4E or PLA2G4B or PLA2G1B